Phenylalanine metabolism in Corynebacterium ulcerans (strain BR-AD22)
Subsystem of Path2Models BMID000000141648, a genome-scale metabolic model of Corynebacterium ulcerans (strain BR-AD22). It holds 8 reactions and 8 genes.
The model assigns no subsystems; reactions are grouped by the KEGG pathway of their KEGG reaction, so a group may be only a fragment of its pathway. Arrows are two-way because the pipeline did not curate directions.

reaction | equation | compartment | EC | gene rule | PMID
L-Phenylalanine:2-oxoglutarate aminotransferase | 2-oxoglutarate + L-phenylalanine <=> keto-phenylpyruvate + L-glutamate | intracellular | 2.6.1.1, 2.6.1.24, 2.6.1.42, 2.6.1.5, 2.6.1.57, 2.6.1.58, 2.6.1.60, 2.6.1.7, 2.6.1.9 | CULC22_00165 or CULC22_01479 or CULC22_01593 or MetaCyc_GHG6_851_MONOMER or MetaCyc_GHG6_2202_MONOMER | -
L-phenylalanine:NAD+ oxidoreductase (deaminating) | H2O + NAD(+) + L-phenylalanine <=> H(+) + NADH(2-) + NH4(+) + keto-phenylpyruvate | intracellular | 1.4.1.20, 1.4.1.9 | CULC22_00165 or CULC22_01479 or CULC22_01593 | -
Phenylethylalcohol:NAD+ oxidoreductase | H(+) + NADH(2-) + phenylacetaldehyde <=> 2-phenylethanol + NAD(+) | intracellular | 1.1.1.1, 1.1.1.90 | MetaCyc_GHG6_2169_MONOMER | -
acetaldehyde:NAD+ oxidoreductase (CoA-acetylating) | H(+) + NADH(2-) + acetyl-CoA(4-) <=> CoA + acetaldehyde + NAD(+) | intracellular | 1.2.1.10 | - | -
L-Phenylalanine:oxygen oxidoreductase (deaminating) | H2O + dioxygen + L-phenylalanine <=> NH4(+) + keto-phenylpyruvate + hydrogen peroxide | intracellular | 1.4.3.2 | CULC22_00165 or CULC22_01479 or CULC22_01593 | -
L-phenylalanine:pyruvate aminotransferase | pyruvate + L-phenylalanine <=> keto-phenylpyruvate + L-alanine zwitterion | intracellular | 2.6.1.58 | CULC22_00165 or CULC22_01479 or CULC22_01593 | -
N-Benzoylglycine amidohydrolase | benzoate + glycine <=> N-benzoylglycine + H2O | intracellular | 3.5.1.32 | CULC22_01463 | -
(3S)-3-hydroxyacyl-CoA hydro-lyase | H2O + 2,3-didehydroadipoyl-CoA <=> 3-hydroxyadipyl-CoA | intracellular | 4.2.1.17 | CULC22_00661 | -